Organism: Saccharomyces cerevisiae
Category: Metabolic

## Summary
The biosynthesis of cardiolipin (CL) begins in the endoplasmic reticulum. Glycerone phosphate interacts with an NADPH resulting in the release of NADP and glycerol 3-phosphate. Glycerol 3-phosphate reacts with glycerol-3-phosphate O-acyltransferase resulting in the release of 1-acyl-sn-glycerol 3-phosphate (lysophosphatidic acid or LysoPA). The resulting compound reacts with an acyl-CoA via lysophosphatidate acyltransferase, resulting in the release of a phosphatidic acid (PA or 1,2-diacyl-sn-glycerol 3-phosphate). Phosphatidic acid is transported to the mitochondrial outer membrane. Once in, it gets transported into the mitochondrial inner membrane. The phosphatidic acid reacts with cytidine triphosphate through a phosphatidate cytidyltransferase resulting in the release of a CDP-diacylglycerol (CDP-DG). The resulting compound reacts with a glycerol 3-phosphate through a CDP-diacylglycerol-glycerol-3-phosphate 3-phosphatidyltransferase resulting in the release of cytidine monophosphate and phosphatidylglycerophosphate (PGP). PGP reacts with phosphatidylglycerophosphatase GEP4 resulting in the release of phosphatidylglycerol (PG). PG reacts with a CDP-DG through a cardiolipin synthase resulting in the release of CL and cytidine monophosphate. Cardiolipin remodelling begins with the removal of an acyl chain to form 1-monolysocardiolipin (1-MLCL) via the lipase Cld1p. This is followed by the enzyme Taz1p transferring an acyl chain from a phospholipid (e.g. phosphatidylcholine) to reform cardiolipin.

## Steps
1. Hydrogen Ion + Glycerone phosphate + NADPH => NADP + Glycerol 3-phosphate
2. (2E)-Hexadecenoyl-CoA + Glycerol 3-phosphate => Coenzyme A + 1-palmitoylglycerol 3-phosphate; catalysed by Glycerol-3-phosphate O-acyltransferase (GPT2, SCT1)
3. Palmityl-CoA + 1-palmitoylglycerol 3-phosphate => Coenzyme A + PA(14:1(11Z)/18:1(9Z)); catalysed by oleoyl-CoA: lysophosphatidate acyltransferase (LOA1, ALE1, TGL4, SLC1, TGL5)
4. Transport: PA(14:1(11Z)/18:1(9Z)) [Endoplasmic Reticulum] => PA(14:1(11Z)/18:1(9Z)) [Mitochondrial Outer Membrane]; transporter: ERMES COMPLEX (MMM1, MDM12, MDM10, MDM34)
5. Transport: PA(14:1(11Z)/18:1(9Z)) [Mitochondrial Outer Membrane] => PA(14:1(11Z)/18:1(9Z)) [Inner Membrane]; transporter: Ups1/Mdm35p heterodimer (UPS1, MDM35)
6. Cytidine triphosphate + Hydrogen Ion + PA(14:1(11Z)/18:1(9Z)) => Pyrophosphate + CDP-DG(14:1(11Z)/18:1(9Z)); catalysed by Phosphatidate cytidylyltransferase (CDS1, TAM41); EC 2.7.7.41
7. CDP-DG(14:1(11Z)/18:1(9Z)) + Glycerol 3-phosphate => Cytidine monophosphate + Hydrogen Ion + PGP(14:1(11Z)/18:1(9Z)); catalysed by CDP-diacylglycerol--glycerol-3-phosphate 3-phosphatidyltransferase (PGS1); EC 2.7.8.5
8. Water + PGP(14:1(11Z)/18:1(9Z)) => PG(14:1(11Z)/18:1(9Z)) + Phosphate; catalysed by Phosphatidylglycerophosphatase GEP4, mitochondrial (GEP4); EC 3.1.3.27
9. PG(14:1(11Z)/18:1(9Z)) + CDP-DG(18:1(11Z)/20:1(11Z)) => Cytidine monophosphate + Hydrogen Ion + CL(14:1(11Z)/18:1(9Z)/18:1(11Z)/20:1(11Z)); catalysed by Cardiolipin synthase (CMP-forming) (CRD1); EC 2.7.8.41
10. CL(14:1(11Z)/18:1(9Z)/18:1(11Z)/20:1(11Z)) => CL(14:1(11Z)/18:1(9Z)/18:1(11Z)/20:1(11Z)) (the change is not specified)
11. CL(14:1(11Z)/18:1(9Z)/18:1(11Z)/20:1(11Z)) => 1-MLCL(0:0/16:0/16:0/16:0); catalysed by lipase Cldp1 (CENPK1137D_3078)
12. 1-MLCL(0:0/16:0/16:0/16:0) => 2-MLCL(16:0/16:0/16:0/0:0)
13. 2-MLCL(16:0/16:0/16:0/0:0) => 2-MLCL(16:0/16:0/16:0/0:0) (the change is not specified)
14. 2-MLCL(16:0/16:0/16:0/0:0) => CL(14:1(11Z)/18:1(9Z)/18:1(11Z)/20:1(11Z)); catalysed by transacylase Taz1p (CENPK1137D_1833)

## Proteins
Glycerol-3-phosphate O-acyltransferase 2 (GPT2, P36148); Glycerol-3-phosphate O-acyltransferase 1 (SCT1, P32784); acyl-CoA:lyso-phospholipid acyltransferase (ALE1, Q08548); Probable 1-acyl-sn-glycerol-3-phosphate acyltransferase (SLC1, P33333); Lipase 4 (TGL4, P36165); Lysophosphatidic acid:oleoyl-CoA acyltransferase 1 (LOA1, Q06508); Lipase 5 (TGL5, Q12043); CDP-diacylglycerol--glycerol-3-phosphate 3-phosphatidyltransferase (PGS1, P25578); Phosphatidate cytidylyltransferase, mitochondrial (TAM41, P53230); Phosphatidylglycerophosphatase GEP4, mitochondrial (GEP4, P38812); Protein UPS1, mitochondrial (UPS1, Q05776); Mitochondrial distribution and morphology protein 34 (MDM34, P53083); Phosphatidate cytidylyltransferase (CDS1, P38221); Mitochondrial distribution and morphology protein 35 (MDM35, O60200); Maintenance of mitochondrial morphology protein 1 (MMM1, P41800); Mitochondrial distribution and morphology protein 10 (MDM10, P18409); Mitochondrial distribution and morphology protein 12 (MDM12, Q92328); Cardiolipin synthase (CMP-forming) (CRD1, Q07560); lipase Cldp1 (CENPK1137D_3078, N1P9W4); transacylase Taz1p (CENPK1137D_1833, N1NWI7)

## Metabolites
(2E)-Hexadecenoyl-CoA; 1-MLCL(0:0/16:0/16:0/16:0); 1-palmitoylglycerol 3-phosphate; 2-MLCL(16:0/16:0/16:0/0:0); CDP-DG(14:1(11Z)/18:1(9Z)); CDP-DG(18:1(11Z)/20:1(11Z)); CL(14:1(11Z)/18:1(9Z)/18:1(11Z)/20:1(11Z)); Coenzyme A; Cytidine monophosphate; Cytidine triphosphate; Glycerol 3-phosphate; Glycerone phosphate; Hydrogen Ion; NADP; NADPH; PA(14:1(11Z)/18:1(9Z)); PG(14:1(11Z)/18:1(9Z)); PGP(14:1(11Z)/18:1(9Z)); Palmityl-CoA; Phosphate; Pyrophosphate; Water

Pathway: Cardiolipin Biosynthesis CL(14:1(11Z)/18:1(9Z)/18:1(11Z)/20:1(11Z)) (SMP0009445, PW010303)